Lysine biosynthesis in Ligilactobacillus salivarius
Subsystem of Lactobacillus salivarius strain gul1 (Tjmoutinho/Lactobacillus), a genome-scale metabolic model of Ligilactobacillus salivarius. It holds 7 reactions and 4 genes.
The model file names no subsystems; reactions are grouped by the subsystem or pathway that their identifiers have in BiGG, VMH, KEGG or MetaCyc, so a group may be only a fragment of its pathway.

1. N6-Acetyl-LL-2,6-diaminoheptanedioate amidohydrolase (rxn01972_c), EC 3.5.1.47
   H2O + N-acetyl-LL-2,6-diaminopimelate <-> Acetate + LL-2,6-Diaminopimelate  (cytosol)
   Genes: 1624__SBML_DOT9SBML_DOT__peg_._1284

2. LL-2,6-Diaminoheptanedioate 2-epimerase (rxn01974_c), EC 5.1.1.7
   LL-2,6-Diaminopimelate <-> meso-2,6-Diaminopimelate  (cytosol)
   Genes: 1624__SBML_DOT9SBML_DOT__peg_._1603

3. meso-2,6-diaminoheptanedioate carboxy-lyase (L-lysine-forming) (rxn00313_c), EC 4.1.1.20
   H+ + meso-2,6-Diaminopimelate <-> CO2 + L-Lysine  (cytosol)
   Genes: 1624__SBML_DOT9SBML_DOT__peg_._1743

4. UDP-N-acetylmuramoyl-L-alanyl-D-glutamate:(L)-meso-2,6-diaminoheptanedioate gamma-ligase (ADP-forming) (rxn02011_c), EC 6.3.2.13
   ATP + meso-2,6-Diaminopimelate + UDP-N-acetylmuramoyl-L-alanyl-D-glutamate -> ADP + Phosphate + H+ + UDP-N-acetylmuramoyl-L-alanyl-D-gamma-glutamyl-meso-2-6-diaminopimelate  (cytosol)

5. UDP-N-acetylmuramoyl-L-alanyl-D-glutamyl-meso-2,6-diaminoheptanedioate:D-alanyl-D-alanine ligase(ADP-forming) (rxn03164_c), EC 6.3.2.10, 6.3.2.15
   ATP + Ala-Ala + UDP-N-acetylmuramoyl-L-alanyl-D-gamma-glutamyl-meso-2-6-diaminopimelate -> ADP + Phosphate + H+ + UDP-N-acetylmuramoyl-L-alanyl-D-glutamyl-6-carboxy-L-lysyl-D-alanyl- D-alanine  (cytosol)

6. rxn03012 (rxn03012_c), EC 3.5.99.-
   L-2-Amino-6-oxopimelate -> H2O + H+ + tetrahydrodipicolinate  (cytosol)

7. Acetyl-CoA:L-2,3,4,5-tetrahydrodipicolinate N2-acetyltransferase (rxn03030_c), EC 2.3.1.89
   H2O + Acetyl-CoA + tetrahydrodipicolinate <-> CoA + L-2-Acetamido-6-oxopimelate  (cytosol)
   Genes: 1624__SBML_DOT9SBML_DOT__peg_._1283